SRR9206206.asm1 (Gibbons-Lab/2021_microbiome_course_data): Nicotinate and nicotinamide metabolism
Organism: an organism or community that the file does not name
3 reactions and 2 genes.
The model file names no subsystems; reactions are grouped by the subsystem or pathway that their identifiers have in BiGG, VMH, KEGG or MetaCyc, so a group may be only a fragment of its pathway.

1. L-aspartate oxidase, EC 1.4.1.21
   L-Aspartate + NAD+ -> 2 H+ + Iminoaspartate + NADH  (cytosol)
   Genes: k141_289_34

2. L-aspartate oxidase, EC 1.4.1.21
   L-Aspartate + NADP+ -> 2 H+ + Iminoaspartate + NADPH  (cytosol)
   Genes: k141_289_34

3. NAPRTase (rev), EC 2.4.2.11
   H+ + Nicotinate + 5-Phospho-alpha-D-ribose 1-diphosphate <-> Nicotinate D-ribonucleotide + Diphosphate  (cytosol)
   Genes: k141_916_20